One subsystem of Path2Models BMID000000142793, a genome-scale metabolic model of Propionibacterium acnes C1: 2 reactions and 6 genes.
The model assigns no subsystems; reactions are grouped by the KEGG pathway of their KEGG reaction, so a group may be only a fragment of its pathway. Arrows are two-way because the pipeline did not curate directions.

reaction | equation | compartment | EC | gene rule | PMID
L-Alanine:NAD+ oxidoreductase (deaminating) | H2O + L-alanine zwitterion + NAD(+) <-> H(+) + NADH(2-) + NH4(+) + pyruvate | intracellular | 1.4.1.1 | PAC1_11560 or PAC1_11600 | -
L-glutamate:NAD+ oxidoreductase (deaminating) | H2O + NAD(+) + L-glutamate <-> H(+) + NADH(2-) + NH4(+) + 2-oxoglutarate | intracellular | 1.4.1.2, 1.4.1.3, 1.4.1.4 | PAC1_06960 or PAC1_07965 or PAC1_05935 or PAC1_05940 | -

Subsystem: Taurine and hypotaurine metabolism